One subsystem of cys_ana (SBRG/MetPath), a genome-scale metabolic model of Escherichia coli str. K-12 substr. MG1655: 9 reactions and 12 genes.

reaction | equation | compartment | EC | gene rule | PMID
Alanine racemase | L-Alanine <-> D-Alanine | cytosol | 5.1.1.1 | dadX or alr | -
D-Amino acid dehydrogenase | D-Alanine + FAD + H2O -> FADH2 + Ammonium + Pyruvate | cytosol | 1.4.99.1 | dadA | -
L-alanine transaminase | 2-Oxoglutarate + L-Alanine <-> L-Glutamate + Pyruvate | cytosol | 2.6.1.2 | alaA or alaC | -
Aspartate transaminase | 2-Oxoglutarate + L-Aspartate <-> L-Glutamate + Oxaloacetate | cytosol | 2.6.1.1 | aspC | -
L-asparaginase | L-Asparagine + H2O -> L-Aspartate + Ammonium | periplasm | 3.5.1.1, 3.5.1.38, 3.5.5.4 | ansB | -
L-asparaginase | L-Asparagine + H2O -> L-Aspartate + Ammonium | cytosol | 3.5.1.1, 3.5.1.38, 3.5.5.4 | ansA or iaaA | -
Asparagine synthase (glutamine-hydrolysing) | L-Aspartate + ATP + L-Glutamine + H2O -> AMP + L-Asparagine + L-Glutamate + H+ + Diphosphate | cytosol | 6.3.5.4 | asnB | -
Asparagine synthetase | L-Aspartate + ATP + Ammonium -> AMP + L-Asparagine + H+ + Diphosphate | cytosol | 6.3.1.1, 6.3.5.4 | asnA | -
L-aspartase | L-Aspartate -> Fumarate + Ammonium | cytosol | 4.3.1.1 | aspA | -

Genes: dadX, alr, alaA, alaC, ansA, iaaA, ansB, asnB, asnA, aspA, aspC, dadA

Subsystem: Alanine and Aspartate Metabolism